Streptomycin biosynthesis in an organism that the file does not name
Subsystem of halo_keggmodel_30 (Halo-GEM), a genome-scale metabolic model of an organism that the file does not name. It holds 8 reactions and 15 genes.

1. ATP:D-glucose 6-phosphotransferase (R00299), EC 2.7.1.1, 2.7.1.2
   ATP + D-Glucose <=> ADP + D-Glucose 6-phosphate  (system)
   Genes: g3433
   Note: Included by getKEGGModelFromOrganism (using HMMs)

2. alpha-D-glucose 1,6-phosphomutase (R08639), EC 5.4.2.2, 5.4.2.5
   D-Glucose 1-phosphate <=> D-Glucose 6-phosphate  (system)
   Genes: g0542 or g2440
   Note: Included by getKEGGModelFromOrganism (using HMMs)

3. 1D-myo-inositol 3-phosphate phosphohydrolase (R01187), EC 3.1.3.25
   H2O + 1D-myo-Inositol 3-phosphate <=> Orthophosphate + myo-Inositol  (system)
   Genes: g0021 or g2814 or g2617
   Note: Included by getKEGGModelFromOrganism (using HMMs)

4. myo-Inositol:NAD+ 2-oxidoreductase (R01183), EC 1.1.1.18
   NAD+ + myo-Inositol <=> NADH + H+ + 2,4,6/3,5-Pentahydroxycyclohexanone  (system)
   Genes: g1514 or g2881 or g1504
   Note: Included by getKEGGModelFromOrganism (using HMMs)

5. dTTP:alpha-D-glucose-1-phosphate thymidylyltransferase (R02328), EC 2.7.7.24
   D-Glucose 1-phosphate + dTTP <=> Diphosphate + dTDP-glucose  (system)
   Genes: g0541 or g0572
   Note: Included by getKEGGModelFromOrganism (using HMMs)

6. dTDPglucose 4,6-hydro-lyase (R06513), EC 4.2.1.46
   dTDP-glucose <=> H2O + dTDP-4-oxo-6-deoxy-D-glucose  (system)
   Genes: g0574
   Note: Included by getKEGGModelFromOrganism (using HMMs)

7. dTDP-4-dehydro-6-deoxy-alpha-D-glucose 3,5-epimerase; (R06514), EC 5.1.3.13
   dTDP-4-oxo-6-deoxy-D-glucose <=> dTDP-4-dehydro-beta-L-rhamnose  (system)
   Genes: g0571 or g1350
   Note: Included by getKEGGModelFromOrganism (using HMMs)

8. dTDP-beta-L-rhamnose:NADP+ 4-oxidoreductase; (R02777), EC 1.1.1.133
   NADP+ + dTDP-L-rhamnose <=> NADPH + H+ + dTDP-4-dehydro-beta-L-rhamnose  (system)
   Genes: g0573
   Note: Included by getKEGGModelFromOrganism (using HMMs)